Arginine and proline metabolism in Klebsiella pneumoniae subsp pneumoniae ST258 K26BO
Subsystem of AGORA2 Klebsiella pneumoniae subsp pneumoniae ST258 K26BO, a genome-scale metabolic model of Klebsiella pneumoniae subsp pneumoniae ST258 K26BO, version 2.01. It holds 45 reactions and 95 genes.
Reactions are grouped by the subsystem they have in other AGORA2 strains.

1. 1-Pyrroline-4-hydroxy-2-carboxylate aminohydrolase (decyclizing) (1P4H2CBXLAH), EC 3.5.4.22
   1-Pyrroline-4-hydroxy-2-carboxylate + Water + proton <-> 2,5-Dioxopentanoate + Ammonium  (cytoplasm)
   Genes: BN426_RS22825 or WP_004152032.1

2. trans-4-Hydroxy-L-proline 2-epimerase (4HPROI), EC 5.1.1.8
   trans-4-hydroxy-L-proline <-> cis-4-Hydroxy-D-proline  (cytoplasm)
   Genes: WP_002912648.1

3. 5-deoxyadenosine nuclosidase (5DOAN)
   5-Deoxyadenosine + Water -> 5-deoxyribose + Adenine  (cytoplasm)

4. acetylglutamate kinase (ACGK), EC 2.7.2.8
   N-acetyl-L-glutamate(2-) + ATP -> N-acetyl-L-gamma-glutamyl phosphate(3-) + ADP  (cytoplasm)
   Genes: BN426_RS12495 or WP_002883014.1 or WP_002883014.1 or BN426_RS12495

5. N-acetylornithine carbamoyltransferase (ACOCT), EC 2.1.3.9
   N(2)-acetyl-L-ornithine + Carbamoyl phosphate -> N-Acetyl-L-citrulline + hydrogenphosphate  (cytoplasm)
   Genes: WP_002913734.1 or WP_002895753.1 or BN426_RS05130 or WP_002916513.1 or BN426_RS11145 or WP_002893603.1 or WP_002895757.1 or WP_002893604.1

6. Trans-aconitate methyltransferase (ACONMT), EC 2.1.1.144
   trans-Aconitate + S-Adenosyl-L-methionine -> E-3-carboxy-2-pentenedioate 6-methyl ester + S-Adenosyl-L-homocysteine  (cytoplasm)
   Genes: BN426_RS05975 or WP_004151628.1

7. S-Adenosyl-L-methionine:[myelin-basic-protein]-arginine N-omega methyltransferase (MBPAOMT)
   S-Adenosyl-L-methionine + [Myeline basic protein] L-arginine <-> S-Adenosyl-L-homocysteine + proton + [Myeline basic protein] N(omega)-methyl-L-arginine  (cytoplasm)
   Genes: WP_002894756.1 or WP_004151753.1

8. acetylornithine transaminase (ACOTA), EC 2.6.1.11
   N(2)-acetyl-L-ornithine + 2-Oxoglutarate <-> 2-acetamido-5-oxopentanoate + L-glutamate  (cytoplasm)
   Genes: BN426_RS08385

9. glutamate 5-kinase (GLU5K), EC 2.7.2.11
   ATP + L-glutamate -> ADP + L-Glutamate 5-phosphate  (cytoplasm)
   Genes: BN426_RS12225 or WP_004144574.1 or BN426_RS24215 or WP_002915859.1

10. Glutamate-5-semialdehyde dehydrogenase, reversible (G5SDr), EC 1.2.1.41
   L-Glutamate 5-phosphate + proton + Nicotinamide adenine dinucleotide phosphate - reduced <-> L-Glutamate 5-semialdehyde + Nicotinamide adenine dinucleotide phosphate + hydrogenphosphate  (cytoplasm)
   Genes: BN426_RS12230

11. Adenosylmethionine Decarboxylase (ADMDC), EC 4.1.1.50
   S-Adenosyl-L-methionine + proton -> S-Adenosylmethioninamine + Carbon dioxide  (cytoplasm)
   Genes: BN426_RS16710

12. allophanate hydrolase (ALPHNH), EC 3.5.1.54
   Allophanate + Water + 3 proton -> 2 Carbon dioxide + 2 Ammonium  (cytoplasm)
   Genes: BN426_RS03655 and BN426_RS03650

13. amidase (AMID), EC 3.5.1.4
   4-Guanidinobutanamide + Water -> 4-Guanidinobutanoate + Ammonium  (cytoplasm)
   Genes: BN426_RS03940 or BN426_RS19390

14. 4-Guanidinobutanoate amidinohydrolase (4GBTAH)
   4-Guanidinobutanoate + Water <-> 4-Aminobutanoate + Urea  (cytoplasm)
   Genes: BN426_RS04075 or WP_002920241.1 or BN426_RS08355 or WP_002894156.1

15. L-Arginine:glycine amidinotransferase (ARGAMDTR)
   4-Aminobutanoate + L-arginine <-> 4-Guanidinobutanoate + Ornithine  (cytoplasm)
   Genes: WP_002913732.1 or BN426_RS11150 or BN426_RS12525 or WP_002887897.1 or BN426_RS13420

16. urease (UREA), EC 3.5.1.5
   Water + 2 proton + Urea -> Carbon dioxide + 2 Ammonium  (cytoplasm)
   Genes: (BN426_RS12740 and BN426_RS12745 and BN426_RS12735) or (BN426_RS12730 and (WP_002916877.1 or BN426_RS12725) and (WP_002916869.1 or BN426_RS12750) and unknown gene)

17. amidase (AMID2), EC 3.5.1.4
   Water + 2-Phenylacetamide -> Ammonium + phenylacetate  (cytoplasm)
   Genes: BN426_RS19390 or BN426_RS03940

18. amidase (AMID4), EC 3.5.1.4
   Acetamide + Water -> Acetate + Ammonium  (cytoplasm)
   Genes: BN426_RS03940 or BN426_RS19390

19. amidase (AMID5), EC 3.5.1.4
   Acrylamide + Water -> acrylate + Ammonium  (cytoplasm)
   Genes: BN426_RS03940 or BN426_RS19390

20. arginine decarboxylase (ARGDC), EC 4.1.1.19
   L-arginine + proton -> agmatinium(2+) + Carbon dioxide  (cytoplasm)
   Genes: BN426_RS05035 or WP_002916576.1

21. agmatinase (AGMT), EC 3.5.3.11
   agmatinium(2+) + Water -> Putrescine + Urea  (cytoplasm)
   Genes: BN426_RS05040 or WP_002916572.1 or WP_004151024.1

22. Spermidine:putrescine 4-aminobutyltransferase (PSCNABT)
   Putrescine + Spermidine <-> trimethylenediaminium + Homospermidine  (cytoplasm)
   Genes: BN426_RS06175

23. Putrescine:putrescine 4-aminobutyltransferase (ammonia-forming) (PTRCABT)
   2 Putrescine <-> Homospermidine + Ammonium  (cytoplasm)
   Genes: BN426_RS06175

24. Putrescine Transaminase (PTRCTA), EC 2.6.1.29
   2-Oxoglutarate + Putrescine -> 4-Aminobutanal + L-glutamate  (cytoplasm)
   Genes: WP_004174227.1 or BN426_RS12570

25. Arginine racemase (ARGR)
   L-arginine <-> D-arginine  (cytoplasm)
   Genes: BN426_RS18360 or BN426_RS21655

26. Arginine succinyltransferase (AST), EC 2.3.1.109
   L-arginine + Succinyl-CoA -> Coenzyme A + proton + N2-Succinyl-L-arginine  (cytoplasm)
   Genes: WP_002902981.1 or BN426_RS02505 or BN426_RS08915 or WP_002901491.1

27. Succinylarginine dihydrolase (SADH), EC 2.6.1.69
   2 Water + 2 proton + N2-Succinyl-L-arginine -> Carbon dioxide + 2 Ammonium + N2-Succinyl-L-ornithine  (cytoplasm)
   Genes: WP_002901534.1 or BN426_RS02495 or BN426_RS08910 or WP_002903055.1

28. Succinylornithine transaminase (SOTA), EC 2.6.1.81
   2-Oxoglutarate + N2-Succinyl-L-ornithine -> L-glutamate + N2-Succinyl-L-glutamate 5-semialdehyde  (cytoplasm)
   Genes: BN426_RS08920

29. Succinylglutamic semialdehyde dehydrogenase (SGSAD), EC 1.2.1.71
   Water + Nicotinamide adenine dinucleotide + N2-Succinyl-L-glutamate 5-semialdehyde -> 2 proton + Nicotinamide adenine dinucleotide - reduced + N2-Succinyl-L-glutamate  (cytoplasm)
   Genes: BN426_RS02500

30. Succinylglutamate desuccinylase (SGDS), EC 3.5.1.96
   Water + N2-Succinyl-L-glutamate -> L-glutamate + Succinate  (cytoplasm)
   Genes: BN426_RS02490 or WP_002901538.1 or WP_002903056.1 or BN426_RS08905 or BN426_RS02490 or BN426_RS08905 or WP_002901538.1 or WP_002903056.1

31. Creatinine iminohydrolase (CRTNIH)
   creatinine + Water + proton <-> N-Methylhydantoin + Ammonium  (cytoplasm)
   Genes: BN426_RS24715 or WP_002901778.1

32. L-Erythro-4-Hydroxyglutamate:2-Oxoglutarate Aminotransferase (EHGLAT), EC 2.6.1.1
   2-Oxoglutarate + erythro-4-hydroxy-L-glutamate(1-) -> 4-hydroxy-2-oxoglutarate(2-) + L-glutamate  (cytoplasm)
   Genes: BN426_RS02765 or BN426_RS07325 or BN426_RS07330 or BN426_RS20850 or BN426_RS22465

33. 2-dehydro-3-deoxy-phosphogluconate aldolase (DDPGA), EC 4.1.2.14
   4-hydroxy-2-oxoglutarate(2-) <-> glyoxylate + Pyruvate  (cytoplasm)
   Genes: ((BN426_RS16420 or BN426_RS18025) and BN426_RS16420) or BN426_RS16420 or BN426_RS18025

34. gamma-glutamyl-gamma aminobutyric acid dehydrogenase (GGGABADr), EC 1.2.1.-
   gamma-glutamyl-gamma-butyraldehyde + Water + Nicotinamide adenine dinucleotide phosphate <-> gamma-glutamyl-gamma aminobutyric acid + 2 proton + Nicotinamide adenine dinucleotide phosphate - reduced  (cytoplasm)
   Genes: BN426_RS20595 or BN426_RS08695 or WP_002905425.1 or WP_002920570.1 or WP_002913227.1 or BN426_RS08110

35. Gamma-glutamyl-gamma aminobutyric acid dehydrogenase, NAD (GGGABARr), EC 1.2.1.-
   gamma-glutamyl-gamma-butyraldehyde + Water + Nicotinamide adenine dinucleotide <-> gamma-glutamyl-gamma aminobutyric acid + 2 proton + Nicotinamide adenine dinucleotide - reduced  (cytoplasm)
   Genes: BN426_RS20595 or WP_002913227.1 or WP_002920570.1 or BN426_RS08110 or BN426_RS08695 or WP_002905425.1

36. methylthioadenosine nucleosidase (MTAN), EC 3.2.2.16
   5-Methylthioadenosine + Water -> 5-Methylthio-D-ribose + Adenine  (cytoplasm)
   Genes: BN426_RS01105 and BN426_RS01105

37. 5-methylthioribose kinase (MTRK), EC 2.7.1.100
   5-Methylthio-D-ribose + ATP -> 5-Methylthio-5-deoxy-D-ribose 1-phosphate + ADP + proton  (cytoplasm)
   Genes: BN426_RS18185 or WP_004226712.1

38. 5-Methylthioribose-1-Phosphate Isomerase (MTRI), EC 5.3.1.23
   5-Methylthio-5-deoxy-D-ribose 1-phosphate <-> 5-Methylthio-5-deoxy-D-ribulose 1-phosphate  (cytoplasm)
   Genes: BN426_RS04100

39. 5-Methylthio-5-Deoxy-D-Ribulose 1-Phosphate Dehydratase (MDRPD), EC 4.2.1.109
   5-Methylthio-5-deoxy-D-ribulose 1-phosphate -> 2,3-diketo-5-methylthio-1-phosphopentane + Water  (cytoplasm)
   Genes: BN426_RS04060

40. L-ProlineNADP+ 5-oxidoreductase (P5CRyr), EC 1.5.1.2
   Nicotinamide adenine dinucleotide phosphate + L-proline <-> 1-Pyrroline-5-carboxylate + 2 proton + Nicotinamide adenine dinucleotide phosphate - reduced  (cytoplasm)
   Genes: WP_002890227.1 or BN426_RS23020

41. L-ProlineNAD+ 5-Oxidoreductase (PRO1x), EC 1.5.1.2, 1.5.99.8
   Nicotinamide adenine dinucleotide + L-proline -> 1-Pyrroline-5-carboxylate + 2 proton + Nicotinamide adenine dinucleotide - reduced  (cytoplasm)
   Genes: BN426_RS23020 or WP_002890227.1

42. Glutathionylspermidine amidase (GSPMDA), EC 3.5.1.78
   Glutathionylspermidine + Water -> Reduced glutathione + Spermidine  (cytoplasm)
   Genes: BN426_RS13010 or BN426_RS00330

43. Glutathionylspermidine synthetase (GSPMDS), EC 6.3.1.8
   ATP + Reduced glutathione + Spermidine -> ADP + Glutathionylspermidine + proton + hydrogenphosphate  (cytoplasm)
   Genes: BN426_RS13010

44. Spermidine acetyltransferase (SPMDAT1), EC 2.3.1.57
   Acetyl-CoA + Spermidine -> N(1)-acetylspermidinium(2+) + Coenzyme A + proton  (cytoplasm)
   Genes: BN426_RS24960 or WP_002903719.1

45. Spermidine acetyltransferase (N8) (SPMDAT2), EC 2.3.1.57, 2.6.1.29
   Acetyl-CoA + Spermidine -> Coenzyme A + proton + N(8)-acetylspermidinium(2+)  (cytoplasm)
   Genes: BN426_RS24960 or WP_002903719.1